One subsystem of Path2Models BMID000000142818, a genome-scale metabolic model of Chlamydia trachomatis serovar G (strain G/9768): 48 reactions and 38 genes.
The model assigns no subsystems; reactions are grouped by the KEGG pathway of their KEGG reaction, so a group may be only a fragment of its pathway. Arrows are two-way because the pipeline did not curate directions.

1. ATP:pyruvate 2-O-phosphotransferase, EC 2.7.1.40
   pyruvate + ATP <=> H(+) + ADP + phosphoenolpyruvate  (intracellular)
   Genes: G9768_01705 or G9768_02630 or MetaCyc_GJU4_351_MONOMER
   KEGG R00200

2. GTP:pyruvate 2-O-phosphotransferase, EC 2.7.1.40
   H(+) + pyruvate + GTP <=> H(+) + GDP(2-) + phosphoenolpyruvate  (intracellular)
   Genes: G9768_01705 or G9768_02630
   KEGG R00430

3. 2'-Deoxyguanosine 5'-diphosphate:oxidized-thioredoxin 2'-oxidoreductase, EC 1.17.4.1
   thioredoxin + GDP(2-) <=> thioredoxin disulfide + H2O + dGDP  (intracellular)
   Genes: G9768_04395 or G9768_04400 or MetaCyc_GJU4_880_MONOMER or MetaCyc_GJU4_881_MONOMER
   KEGG R02019

4. ATP:dGMP phosphotransferase, EC 2.7.4.12, 2.7.4.8
   dGDP + ADP <=> ATP + dGMP(2-)  (intracellular)
   Genes: G9768_00160
   KEGG R02090

5. 2'-Deoxyguanosine 5'-monophosphate phosphohydrolase, EC 3.1.3.2, 3.1.3.31, 3.1.3.5, 3.1.3.6, 3.6.1.11
   H2O + dGMP(2-) <=> 2'-deoxyguanosine + phosphate  (intracellular)
   Genes: G9768_01120
   KEGG R01968

6. ATP:deoxyguanosine 5'-phosphotransferase, EC 2.7.1.113, 2.7.1.74
   H(+) + dGMP(2-) + ADP <=> ATP + 2'-deoxyguanosine  (intracellular)
   Genes: G9768_01120
   KEGG R01967

7. 2'-Deoxyguanosine 5'-triphosphate diphosphohydrolase, EC 3.5.4.25, 3.6.1.-, 3.6.1.19, 3.6.1.23, 3.6.1.55, 3.6.1.56
   H2O + dGTP(3-) <=> H(+) + diphosphate(3-) + dGMP(2-)  (intracellular)
   Genes: G9768_03180
   KEGG R01855

8. ATP:polynucleotide adenylyltransferase, EC 2.7.7.19, 2.7.7.48, 2.7.7.6
   ATP + A 3'-phosphopolynucleotide <=> diphosphate(3-) + A 3'-phosphopolynucleotide  (intracellular)
   Genes: G9768_01605 or G9768_01610 or G9768_02665
   KEGG R00435

9. polyribonucleotide:phosphate adenylyltransferase, EC 2.7.7.8
   A 3'-phosphopolynucleotide + phosphate <=> A 3'-phosphopolynucleotide + ADP  (intracellular)
   Genes: G9768_04480
   KEGG R00437

10. polyribonucleotide:phosphate guanylyltransferase, EC 2.7.7.8
   A 3'-phosphopolynucleotide + phosphate <=> GDP(2-) + A 3'-phosphopolynucleotide  (intracellular)
   Genes: G9768_04480
   KEGG R00439

11. GTP:RNA guanylyltransferase (DNA-directed), EC 2.7.7.48, 2.7.7.6
   A 3'-phosphopolynucleotide + GTP <=> diphosphate(3-) + A 3'-phosphopolynucleotide  (intracellular)
   Genes: G9768_01605 or G9768_01610 or G9768_02665
   KEGG R00441

12. Deoxyadenosine 5'-triphosphate:DNA deoxynucleotidyltransferase (DNA-directed), EC 2.7.7.7
   diphosphate(3-) + DNA <=> dATP + DNA  (intracellular)
   Genes: G9768_00250 or G9768_00395 or G9768_00965 or G9768_01340 or G9768_01715 or G9768_02585 or G9768_02810 or G9768_02855
   KEGG R00375

13. ATP:dADP phosphotransferase, EC 2.7.4.6
   ATP + dADP <=> dATP + ADP  (intracellular)
   Genes: G9768_02630 or G9768_01705 or MetaCyc_GJU4_531_MONOMER
   KEGG R01137

14. dATP:pyruvate 2-O-phosphotransferase, EC 2.7.1.40
   pyruvate + dATP <=> H(+) + dADP + phosphoenolpyruvate  (intracellular)
   Genes: G9768_01705 or G9768_02630
   KEGG R01138

15. 2'-Deoxyadenosine 5'-diphosphate:oxidized-thioredoxin 2'-oxidoreductase, EC 1.17.4.1
   thioredoxin + ADP <=> thioredoxin disulfide + H2O + dADP  (intracellular)
   Genes: G9768_04395 or G9768_04400 or MetaCyc_GJU4_880_MONOMER or MetaCyc_GJU4_881_MONOMER
   KEGG R02017

16. ATP:dAMP phosphotransferase, EC 2.7.4.11, 2.7.4.3
   dADP + ADP <=> ATP + dAMP  (intracellular)
   Genes: G9768_00660
   KEGG R01547

17. 2'-Deoxyadenosine 5'-monophosphate phosphohydrolase, EC 3.1.3.5
   H2O + dAMP <=> 2'-deoxyadenosine + phosphate  (intracellular)
   Genes: G9768_01120
   KEGG R02088

18. ATP:deoxyadenosine 5'-phosphotransferase, EC 2.7.1.74, 2.7.1.76
   H(+) + dAMP + ADP <=> ATP + 2'-deoxyadenosine  (intracellular)
   Genes: G9768_01120
   KEGG R02089

19. dGTP:pyruvate 2-O-phosphotransferase, EC 2.7.1.40
   pyruvate + dGTP(3-) <=> H(+) + dGDP + phosphoenolpyruvate  (intracellular)
   Genes: G9768_01705 or G9768_02630
   KEGG R01858

20. ATP:dGDP phosphotransferase, EC 2.7.4.6
   H(+) + ATP + dGDP <=> dGTP(3-) + ADP  (intracellular)
   Genes: G9768_02630 or G9768_01705 or MetaCyc_GJU4_531_MONOMER
   KEGG R01857

21. Deoxyguanosine 5'-triphosphate:DNA deoxynucleotidyltransferase (DNA-directed), EC 2.7.7.7
   diphosphate(3-) + DNA <=> dGTP(3-) + DNA  (intracellular)
   Genes: G9768_00250 or G9768_00395 or G9768_00965 or G9768_01340 or G9768_01715 or G9768_02585 or G9768_02810 or G9768_02855
   KEGG R00376

22. Inosine 5'-triphosphate pyrophosphohydrolase, EC 3.6.1.-, 3.6.1.19, 3.6.1.8
   H2O + ITP(3-) <=> H(+) + diphosphate(3-) + IMP(2-)  (intracellular)
   Genes: G9768_03180
   KEGG R00720

23. Inosine 5'-monophosphate phosphohydrolase, EC 3.1.3.1, 3.1.3.31, 3.1.3.5
   inosine + phosphate <=> IMP(2-) + H2O  (intracellular)
   Genes: G9768_01120 or MetaCyc_GJU4_229_MONOMER
   KEGG R01126

24. IMP:NAD+ oxidoreductase, EC 1.1.1.205
   H(+) + NADH(2-) + 5'-xanthylate(2-) <=> IMP(2-) + H2O + NAD(+)  (intracellular)
   KEGG R01130

25. IMP:L-aspartate ligase (GDP-forming), EC 6.3.4.4
   H(+) + IMP(2-) + L-aspartate(1-) + GTP <=> 2 H(+) + GDP(2-) + N(6)-(1,2-dicarboxylatoethyl)-AMP(4-) + phosphate  (intracellular)
   KEGG R01135

26. N6-(1,2-dicarboxyethyl)AMP AMP-lyase (fumarate-forming), EC 4.3.2.2
   AMP + fumarate(2-) <=> N(6)-(1,2-dicarboxylatoethyl)-AMP(4-)  (intracellular)
   KEGG R01083

27. ATP:GMP phosphotransferase, EC 2.7.4.8
   H(+) + GMP(3-) + ATP <=> GDP(2-) + ADP  (intracellular)
   Genes: G9768_00160 or MetaCyc_GJU4_31_MONOMER
   KEGG R00332

28. ATP:GDP phosphotransferase, EC 2.7.4.6, 2.7.4.8
   H(+) + GTP + ADP <=> ATP + GDP(2-)  (intracellular)
   Genes: G9768_02630 or G9768_01705 or MetaCyc_GJU4_531_MONOMER
   KEGG R00330

29. GTP diphosphohydrolase (diphosphate-forming), EC 3.5.4.25, 3.6.1.19, 3.6.1.55, 3.6.1.8, 3.6.1.9
   H2O + GTP <=> H(+) + diphosphate(3-) + GMP(3-)  (intracellular)
   Genes: G9768_03180
   KEGG R00426

30. Guanosine 5'-monophosphate phosphohydrolase, EC 3.1.3.1, 3.1.3.2, 3.1.3.25, 3.1.3.31, 3.1.3.5, 3.1.3.6, 3.6.1.11
   guanosine + phosphate <=> GMP(3-) + H2O  (intracellular)
   Genes: G9768_01120 or MetaCyc_GJU4_229_MONOMER
   KEGG R01227

31. GMP:diphosphate 5-phospho-alpha-D-ribosyltransferase, EC 2.4.2.22, 2.4.2.7, 2.4.2.8
   guanine + 5-phosphoribosyl diphosphate <=> diphosphate(3-) + GMP(3-)  (intracellular)
   KEGG R01229

32. Xanthosine-5'-phosphate:L-glutamine amido-ligase (AMP-forming), EC 6.3.4.1, 6.3.5.2
   H2O + 5'-xanthylate(2-) + ATP + L-glutamine zwitterion <=> 2 H(+) + diphosphate(3-) + GMP(3-) + AMP + L-glutamate  (intracellular)
   KEGG R01231

33. Xanthosine-5'-phosphate:ammonia ligase (AMP-forming), EC 6.3.4.1, 6.3.5.2
   2 H(+) + diphosphate(3-) + GMP(3-) + AMP <=> NH4(+) + 5'-xanthylate(2-) + ATP  (intracellular)
   KEGG R01230

34. Xanthosine 5'-phosphate phosphohydrolase, EC 3.1.3.5
   H2O + 5'-xanthylate(2-) <=> xanthosine + phosphate  (intracellular)
   Genes: G9768_01120 or MetaCyc_GJU4_229_MONOMER
   KEGG R02719

35. XTP pyrophosphohydrolase, EC 3.6.1.-, 3.6.1.19
   H(+) + diphosphate(3-) + 5'-xanthylate(2-) <=> XTP(3-) + H2O  (intracellular)
   Genes: G9768_03180
   KEGG R02720

36. 2'-Deoxyinosine-5'-triphosphate pyrophosphohydrolase, EC 3.6.1.-, 3.6.1.19
   dITP + H2O <=> H(+) + diphosphate(3-) + dIMP  (intracellular)
   Genes: G9768_03180
   KEGG R03531

37. AMP:diphosphate phospho-D-ribosyltransferase, EC 2.4.2.7, 2.4.2.8
   adenine + 5-phosphoribosyl diphosphate <=> diphosphate(3-) + AMP  (intracellular)
   KEGG R00190

38. ATP:ADP phosphatransferase, EC 2.4.2.12, 2.7.4.6, 3.6.4.10
   ATP + ADP <=> ATP + ADP  (intracellular)
   Genes: G9768_02630 or G9768_01705
   KEGG R00124

39. ATP:AMP phosphotransferase, EC 2.7.4.3
   AMP + ATP <=> 2 ADP  (intracellular)
   Genes: G9768_00660 or MetaCyc_GJU4_132_MONOMER
   KEGG R00127

40. ATP:IDP phosphotransferase, EC 2.7.4.6
   H(+) + ATP + IDP <=> ITP(3-) + ADP  (intracellular)
   Genes: G9768_02630
   KEGG R00722

41. ATP:dIDP phosphotransferase, EC 2.7.4.6
   dIDP + ATP <=> dITP + ADP  (intracellular)
   Genes: G9768_02630
   KEGG R03530

42. ATP phosphohydrolase, EC 3.6.3.6
   H2O + ATP <=> H(+) + ADP + phosphate  (intracellular)
   Genes: G9768_01555 or G9768_01560 or G9768_01565 or G9768_01570 or G9768_01575 or G9768_01585 or MetaCyc_GJU4_935_MONOMER or MetaCyc_GJU4_641_MONOMER
   KEGG R00086

43. ATP:adenylylsulfate 3'-phosphotransferase, EC 2.7.1.25
   H(+) + 3'-phosphoadenosine-5'-phosphosulfate + ADP <=> adenosine 5'-phosphosulfate + ATP  (intracellular)
   Genes: G9768_04100
   KEGG R00509

44. ATP:adenosine 5'-phosphotransferase, EC 2.7.1.20, 2.7.1.74
   H(+) + AMP + ADP <=> adenosine + ATP  (intracellular)
   Genes: G9768_01120
   KEGG R00185

45. Adenosine 5'-monophosphate phosphohydrolase, EC 3.1.3.1, 3.1.3.2, 3.1.3.31, 3.1.3.5, 3.1.3.6, 3.6.1.11, 3.6.1.5, 3.6.1.9
   adenosine + phosphate <=> AMP + H2O  (intracellular)
   Genes: G9768_01120 or MetaCyc_GJU4_229_MONOMER
   KEGG R00183

46. Adenosine:phosphate alpha-D-ribosyltransferase, EC 2.4.2.1, 2.4.2.28
   adenosine + phosphate <=> adenine + alpha-D-ribose 1-phosphate(2-)  (intracellular)
   KEGG R01561

47. AMP phosphoribohydrolase, EC 3.2.2.4
   adenine + D-ribose 5-phosphate <=> AMP + H2O  (intracellular)
   Genes: G9768_03980 or MetaCyc_GJU4_799_MONOMER
   KEGG R00182

48. guanosine:phosphate alpha-D-ribosyltransferase, EC 2.4.2.1, 2.4.2.15
   guanine + alpha-D-ribose 1-phosphate(2-) <=> guanosine + phosphate  (intracellular)
   KEGG R02147

Subsystem: Purine metabolism